A KEGG organism pathway
Organism: Tahibacter amnicola (Prokaryotes > Bacteria > other Gammaproteobacteria > Tahibacter)
The steps and any description are KEGG's general ones. This genome's genes are matched to them by orthology.

Reaction sequence 1
1) Acetyl-[acyl-carrier protein] + Malonyl-[acyl-carrier protein] => Acetoacetyl-[acp]. Acetyl-[acyl-carrier protein] + Malonyl-[acyl-carrier protein] <=> Acetoacetyl-[acp] + CO2 + Acyl-carrier protein (R04355, EC 2.3.1.179, 2.3.1.41). Catalysed by 3-oxoacyl-[acyl-carrier-protein] synthase I: N4264_03330, N4264_12855; 3-oxoacyl-[acyl-carrier-protein] synthase II: N4264_05480, N4264_05490, fabF (N4264_08460).
2) Acetoacetyl-[acp] => (3R)-3-Hydroxybutanoyl-[acyl-carrier protein]. (3R)-3-Hydroxybutanoyl-[acyl-carrier protein] + NADP+ <=> Acetoacetyl-[acp] + NADPH + H+ (R04533, EC 1.1.1.100). Catalysed by 3-oxoacyl-[acyl-carrier protein] reductase: fabG (N4264_03360), N4264_05505, fabG (N4264_08450), N4264_10190, N4264_14705, N4264_19860.
3) (3R)-3-Hydroxybutanoyl-[acyl-carrier protein] => But-2-enoyl-[acyl-carrier protein]. (3R)-3-Hydroxybutanoyl-[acyl-carrier protein] <=> But-2-enoyl-[acyl-carrier protein] + H2O (R04428, EC 4.2.1.59). Catalysed by 3-hydroxyacyl-[acyl-carrier protein] dehydratase / trans-2-decenoyl-[acyl-carrier protein] isomerase: fabA (N4264_12850); 3-hydroxyacyl-[acyl-carrier-protein] dehydratase: N4264_15690, fabZ (N4264_18900).
4) But-2-enoyl-[acyl-carrier protein] => Butyryl-[acp]. Butyryl-[acp] + NAD+ <=> But-2-enoyl-[acyl-carrier protein] + NADH + H+ (R04429, EC 1.3.1.9). Catalysed by enoyl-[acyl-carrier protein] reductase I: N4264_08280. Alternatively: Butyryl-[acp] + NADP+ <=> But-2-enoyl-[acyl-carrier protein] + NADPH + H+ (R04430, EC 1.3.1.10). Catalysed by enoyl-[acyl-carrier protein] reductase I: N4264_08280.
5) Butyryl-[acp] + Malonyl-[acyl-carrier protein] => 3-Oxohexanoyl-[acp]. Butyryl-[acp] + Malonyl-[acyl-carrier protein] <=> 3-Oxohexanoyl-[acp] + CO2 + Acyl-carrier protein (R04952, EC 2.3.1.179, 2.3.1.41). Catalysed by 3-oxoacyl-[acyl-carrier-protein] synthase I: N4264_03330, N4264_12855; 3-oxoacyl-[acyl-carrier-protein] synthase II: N4264_05480, N4264_05490, fabF.
6) 3-Oxohexanoyl-[acp] => (3R)-3-Hydroxyhexanoyl-[acyl-carrier protein]. (3R)-3-Hydroxyhexanoyl-[acyl-carrier protein] + NADP+ <=> 3-Oxohexanoyl-[acp] + NADPH + H+ (R04953, EC 1.1.1.100). Catalysed by 3-oxoacyl-[acyl-carrier protein] reductase: fabG, N4264_05505, N4264_10190, N4264_14705, N4264_19860.
7) (3R)-3-Hydroxyhexanoyl-[acyl-carrier protein] => trans-Hex-2-enoyl-[acp]. (3R)-3-Hydroxyhexanoyl-[acyl-carrier protein] <=> trans-Hex-2-enoyl-[acp] + H2O (R04954, EC 4.2.1.59). Catalysed by 3-hydroxyacyl-[acyl-carrier protein] dehydratase / trans-2-decenoyl-[acyl-carrier protein] isomerase: fabA; 3-hydroxyacyl-[acyl-carrier-protein] dehydratase: N4264_15690, fabZ.
8) trans-Hex-2-enoyl-[acp] => Hexanoyl-[acp]. Hexanoyl-[acp] + NAD+ <=> trans-Hex-2-enoyl-[acp] + NADH + H+ (R04955, EC 1.3.1.9). Catalysed by enoyl-[acyl-carrier protein] reductase I: N4264_08280. Alternatively: Hexanoyl-[acp] + NADP+ <=> trans-Hex-2-enoyl-[acp] + NADPH + H+ (R04956, EC 1.3.1.10). Catalysed by enoyl-[acyl-carrier protein] reductase I: N4264_08280.
9) Hexanoyl-[acp] + Malonyl-[acyl-carrier protein] => 3-Oxooctanoyl-[acp]. Hexanoyl-[acp] + Malonyl-[acyl-carrier protein] <=> 3-Oxooctanoyl-[acp] + CO2 + Acyl-carrier protein (R04957, EC 2.3.1.179, 2.3.1.41). Catalysed by 3-oxoacyl-[acyl-carrier-protein] synthase I: N4264_03330, N4264_12855; 3-oxoacyl-[acyl-carrier-protein] synthase II: N4264_05480, N4264_05490, fabF.
10) 3-Oxooctanoyl-[acp] => (3R)-3-Hydroxyoctanoyl-[acyl-carrier protein]. (3R)-3-Hydroxyoctanoyl-[acyl-carrier protein] + NADP+ <=> 3-Oxooctanoyl-[acp] + NADPH + H+ (R04536, EC 1.1.1.100). Catalysed by 3-oxoacyl-[acyl-carrier protein] reductase: fabG, N4264_05505, N4264_10190, N4264_14705, N4264_19860.
11) (3R)-3-Hydroxyoctanoyl-[acyl-carrier protein] => trans-Oct-2-enoyl-[acp]. (3R)-3-Hydroxyoctanoyl-[acyl-carrier protein] <=> trans-Oct-2-enoyl-[acp] + H2O (R04537, EC 4.2.1.59). Catalysed by 3-hydroxyacyl-[acyl-carrier protein] dehydratase / trans-2-decenoyl-[acyl-carrier protein] isomerase: fabA; 3-hydroxyacyl-[acyl-carrier-protein] dehydratase: N4264_15690, fabZ.
12) trans-Oct-2-enoyl-[acp] => Octanoyl-[acp]. Octanoyl-[acp] + NAD+ <=> trans-Oct-2-enoyl-[acp] + NADH + H+ (R04958, EC 1.3.1.9). Catalysed by enoyl-[acyl-carrier protein] reductase I: N4264_08280. Alternatively: Octanoyl-[acp] + NADP+ <=> trans-Oct-2-enoyl-[acp] + NADPH + H+ (R04959, EC 1.3.1.10). Catalysed by enoyl-[acyl-carrier protein] reductase I: N4264_08280.
13) Octanoyl-[acp] + Malonyl-[acyl-carrier protein] => 3-Oxodecanoyl-[acp]. Octanoyl-[acp] + Malonyl-[acyl-carrier protein] <=> 3-Oxodecanoyl-[acp] + CO2 + Acyl-carrier protein (R04960, EC 2.3.1.179, 2.3.1.41). Catalysed by 3-oxoacyl-[acyl-carrier-protein] synthase I: N4264_03330, N4264_12855; 3-oxoacyl-[acyl-carrier-protein] synthase II: N4264_05480, N4264_05490, fabF.
14) 3-Oxodecanoyl-[acp] => (3R)-3-Hydroxydecanoyl-[acyl-carrier protein]. (3R)-3-Hydroxydecanoyl-[acyl-carrier protein] + NADP+ <=> 3-Oxodecanoyl-[acp] + NADPH (R04534, EC 1.1.1.100). Catalysed by 3-oxoacyl-[acyl-carrier protein] reductase: fabG, N4264_05505, N4264_10190, N4264_14705, N4264_19860.
15) (3R)-3-Hydroxydecanoyl-[acyl-carrier protein] => trans-Dec-2-enoyl-[acp]. (3R)-3-Hydroxydecanoyl-[acyl-carrier protein] <=> trans-Dec-2-enoyl-[acp] + H2O (R04535, EC 4.2.1.59). Catalysed by 3-hydroxyacyl-[acyl-carrier protein] dehydratase / trans-2-decenoyl-[acyl-carrier protein] isomerase: fabA; 3-hydroxyacyl-[acyl-carrier-protein] dehydratase: N4264_15690, fabZ.
16) trans-Dec-2-enoyl-[acp] => Decanoyl-[acp]. Decanoyl-[acp] + NAD+ <=> trans-Dec-2-enoyl-[acp] + NADH + H+ (R04961, EC 1.3.1.9). Catalysed by enoyl-[acyl-carrier protein] reductase I: N4264_08280. Alternatively: Decanoyl-[acp] + NADP+ <=> trans-Dec-2-enoyl-[acp] + NADPH + H+ (R04962, EC 1.3.1.10). Catalysed by enoyl-[acyl-carrier protein] reductase I: N4264_08280.
17) Decanoyl-[acp] + Malonyl-[acyl-carrier protein] => 3-Oxododecanoyl-[acp]. Decanoyl-[acp] + Malonyl-[acyl-carrier protein] <=> 3-Oxododecanoyl-[acp] + CO2 + Acyl-carrier protein (R04963, EC 2.3.1.179, 2.3.1.41). Catalysed by 3-oxoacyl-[acyl-carrier-protein] synthase I: N4264_03330, N4264_12855; 3-oxoacyl-[acyl-carrier-protein] synthase II: N4264_05480, N4264_05490, fabF.
18) 3-Oxododecanoyl-[acp] => (3R)-3-Hydroxydodecanoyl-[acyl-carrier protein]. (3R)-3-Hydroxydodecanoyl-[acyl-carrier protein] + NADP+ <=> 3-Oxododecanoyl-[acp] + NADPH + H+ (R04964, EC 1.1.1.100). Catalysed by 3-oxoacyl-[acyl-carrier protein] reductase: fabG, N4264_05505, N4264_10190, N4264_14705, N4264_19860.
19) (3R)-3-Hydroxydodecanoyl-[acyl-carrier protein] => trans-Dodec-2-enoyl-[acp]. (3R)-3-Hydroxydodecanoyl-[acyl-carrier protein] <=> trans-Dodec-2-enoyl-[acp] + H2O (R04965, EC 4.2.1.59). Catalysed by 3-hydroxyacyl-[acyl-carrier protein] dehydratase / trans-2-decenoyl-[acyl-carrier protein] isomerase: fabA; 3-hydroxyacyl-[acyl-carrier-protein] dehydratase: N4264_15690, fabZ.
20) trans-Dodec-2-enoyl-[acp] => Dodecanoyl-[acyl-carrier protein]. Dodecanoyl-[acyl-carrier protein] + NAD+ <=> trans-Dodec-2-enoyl-[acp] + NADH + H+ (R04724, EC 1.3.1.9). Catalysed by enoyl-[acyl-carrier protein] reductase I: N4264_08280. Alternatively: Dodecanoyl-[acyl-carrier protein] + NADP+ <=> trans-Dodec-2-enoyl-[acp] + NADPH + H+ (R04725, EC 1.3.1.10). Catalysed by enoyl-[acyl-carrier protein] reductase I: N4264_08280.
21) Dodecanoyl-[acyl-carrier protein] + Malonyl-[acyl-carrier protein] => 3-Oxotetradecanoyl-[acp]. Dodecanoyl-[acyl-carrier protein] + Malonyl-[acyl-carrier protein] <=> 3-Oxotetradecanoyl-[acp] + CO2 + Acyl-carrier protein (R04726, EC 2.3.1.179, 2.3.1.41). Catalysed by 3-oxoacyl-[acyl-carrier-protein] synthase I: N4264_03330, N4264_12855; 3-oxoacyl-[acyl-carrier-protein] synthase II: N4264_05480, N4264_05490, fabF.
22) 3-Oxotetradecanoyl-[acp] => (3R)-3-Hydroxytetradecanoyl-[acyl-carrier protein]. (3R)-3-Hydroxytetradecanoyl-[acyl-carrier protein] + NADP+ <=> 3-Oxotetradecanoyl-[acp] + NADPH + H+ (R04566, EC 1.1.1.100). Catalysed by 3-oxoacyl-[acyl-carrier protein] reductase: fabG, N4264_05505, N4264_10190, N4264_14705, N4264_19860.
23) (3R)-3-Hydroxytetradecanoyl-[acyl-carrier protein] => trans-Tetradec-2-enoyl-[acp]. (3R)-3-Hydroxytetradecanoyl-[acyl-carrier protein] <=> trans-Tetradec-2-enoyl-[acp] + H2O (R04568, EC 4.2.1.59). Catalysed by 3-hydroxyacyl-[acyl-carrier protein] dehydratase / trans-2-decenoyl-[acyl-carrier protein] isomerase: fabA; 3-hydroxyacyl-[acyl-carrier-protein] dehydratase: N4264_15690, fabZ.
24) trans-Tetradec-2-enoyl-[acp] => Tetradecanoyl-[acp]. Tetradecanoyl-[acp] + NAD+ <=> trans-Tetradec-2-enoyl-[acp] + NADH + H+ (R04966, EC 1.3.1.9). Catalysed by enoyl-[acyl-carrier protein] reductase I: N4264_08280. Alternatively: Tetradecanoyl-[acp] + NADP+ <=> trans-Tetradec-2-enoyl-[acp] + NADPH + H+ (R04967, EC 1.3.1.10). Catalysed by enoyl-[acyl-carrier protein] reductase I: N4264_08280.
25) Tetradecanoyl-[acp] + Malonyl-[acyl-carrier protein] => 3-Oxohexadecanoyl-[acp]. Tetradecanoyl-[acp] + Malonyl-[acyl-carrier protein] <=> 3-Oxohexadecanoyl-[acp] + CO2 + Acyl-carrier protein (R04968, EC 2.3.1.179, 2.3.1.41). Catalysed by 3-oxoacyl-[acyl-carrier-protein] synthase I: N4264_03330, N4264_12855; 3-oxoacyl-[acyl-carrier-protein] synthase II: N4264_05480, N4264_05490, fabF.
26) 3-Oxohexadecanoyl-[acp] => (3R)-3-Hydroxypalmitoyl-[acyl-carrier protein]. (3R)-3-Hydroxypalmitoyl-[acyl-carrier protein] + NADP+ <=> 3-Oxohexadecanoyl-[acp] + NADPH + H+ (R04543, EC 1.1.1.100). Catalysed by 3-oxoacyl-[acyl-carrier protein] reductase: fabG, N4264_05505, N4264_10190, N4264_14705, N4264_19860.
27) (3R)-3-Hydroxypalmitoyl-[acyl-carrier protein] => trans-Hexadec-2-enoyl-[acp]. (3R)-3-Hydroxypalmitoyl-[acyl-carrier protein] <=> trans-Hexadec-2-enoyl-[acp] + H2O (R04544, EC 4.2.1.59). Catalysed by 3-hydroxyacyl-[acyl-carrier protein] dehydratase / trans-2-decenoyl-[acyl-carrier protein] isomerase: fabA; 3-hydroxyacyl-[acyl-carrier-protein] dehydratase: N4264_15690, fabZ.
28) trans-Hexadec-2-enoyl-[acp] => Hexadecanoyl-[acp]. Hexadecanoyl-[acp] + NAD+ <=> trans-Hexadec-2-enoyl-[acp] + NADH + H+ (R04969, EC 1.3.1.9). Catalysed by enoyl-[acyl-carrier protein] reductase I: N4264_08280. Alternatively: Hexadecanoyl-[acp] + NADP+ <=> trans-Hexadec-2-enoyl-[acp] + NADPH + H+ (R04970, EC 1.3.1.10). Catalysed by enoyl-[acyl-carrier protein] reductase I: N4264_08280.

Reaction sequence 2
1) Palmitoyl-CoA => trans-Hexadec-2-enoyl-CoA. Palmitoyl-CoA + FAD <=> trans-Hexadec-2-enoyl-CoA + FADH2 (R01279, EC 1.3.8.7, 1.3.99.-). Catalysed by acyl-CoA dehydrogenase: N4264_06765, N4264_15705; acyl-CoA dehydrogenase: N4264_23305.
2) trans-Hexadec-2-enoyl-CoA <=> (S)-3-Hydroxyhexadecanoyl-CoA. (S)-3-Hydroxyhexadecanoyl-CoA <=> trans-Hexadec-2-enoyl-CoA + H2O (R04738, EC 4.2.1.17). Catalysed by 3-hydroxyacyl-CoA dehydrogenase / enoyl-CoA hydratase / 3-hydroxybutyryl-CoA epimerase: N4264_08500.
3) (S)-3-Hydroxyhexadecanoyl-CoA <=> 3-Oxopalmitoyl-CoA. (S)-3-Hydroxyhexadecanoyl-CoA + NAD+ <=> 3-Oxopalmitoyl-CoA + NADH + H+ (R04737, EC 1.1.1.35). Catalysed by 3-hydroxyacyl-CoA dehydrogenase / enoyl-CoA hydratase / 3-hydroxybutyryl-CoA epimerase: N4264_08500; 3-hydroxyacyl-CoA dehydrogenase: N4264_17890.
4) 3-Oxopalmitoyl-CoA <=> Tetradecanoyl-CoA + Acetyl-CoA. Tetradecanoyl-CoA + Acetyl-CoA <=> CoA + 3-Oxopalmitoyl-CoA (R03991, EC 2.3.1.16). Catalysed by acetyl-CoA acyltransferase: N4264_17895.
5) Tetradecanoyl-CoA => trans-Tetradec-2-enoyl-CoA. Tetradecanoyl-CoA + FAD <=> trans-Tetradec-2-enoyl-CoA + FADH2 (R03990, EC 1.3.8.7, 1.3.99.-). Catalysed by acyl-CoA dehydrogenase: N4264_06765, N4264_15705; acyl-CoA dehydrogenase: N4264_23305.
6) trans-Tetradec-2-enoyl-CoA <=> (S)-3-Hydroxytetradecanoyl-CoA. (S)-3-Hydroxytetradecanoyl-CoA <=> trans-Tetradec-2-enoyl-CoA + H2O (R04740, EC 4.2.1.17). Catalysed by 3-hydroxyacyl-CoA dehydrogenase / enoyl-CoA hydratase / 3-hydroxybutyryl-CoA epimerase: N4264_08500.
7) (S)-3-Hydroxytetradecanoyl-CoA <=> 3-Oxotetradecanoyl-CoA. (S)-3-Hydroxytetradecanoyl-CoA + NAD+ <=> 3-Oxotetradecanoyl-CoA + NADH (R04739, EC 1.1.1.35). Catalysed by 3-hydroxyacyl-CoA dehydrogenase / enoyl-CoA hydratase / 3-hydroxybutyryl-CoA epimerase: N4264_08500; 3-hydroxyacyl-CoA dehydrogenase: N4264_17890.
8) 3-Oxotetradecanoyl-CoA <=> Lauroyl-CoA + Acetyl-CoA. Lauroyl-CoA + Acetyl-CoA <=> CoA + 3-Oxotetradecanoyl-CoA (R03858, EC 2.3.1.16). Catalysed by acetyl-CoA acyltransferase: N4264_17895.
9) Lauroyl-CoA => 2-trans-Dodecenoyl-CoA. Lauroyl-CoA + FAD <=> 2-trans-Dodecenoyl-CoA + FADH2 (R03857, EC 1.3.8.7, 1.3.99.-). Catalysed by acyl-CoA dehydrogenase: N4264_06765, N4264_15705; acyl-CoA dehydrogenase: N4264_23305.
10) 2-trans-Dodecenoyl-CoA <=> (S)-3-Hydroxydodecanoyl-CoA. (S)-3-Hydroxydodecanoyl-CoA <=> 2-trans-Dodecenoyl-CoA + H2O (R04170, EC 4.2.1.17). Catalysed by 3-hydroxyacyl-CoA dehydrogenase / enoyl-CoA hydratase / 3-hydroxybutyryl-CoA epimerase: N4264_08500.
11) (S)-3-Hydroxydodecanoyl-CoA <=> 3-Oxododecanoyl-CoA. (S)-3-Hydroxydodecanoyl-CoA + NAD+ <=> 3-Oxododecanoyl-CoA + NADH + H+ (R04741, EC 1.1.1.35). Catalysed by 3-hydroxyacyl-CoA dehydrogenase / enoyl-CoA hydratase / 3-hydroxybutyryl-CoA epimerase: N4264_08500; 3-hydroxyacyl-CoA dehydrogenase: N4264_17890.
12) 3-Oxododecanoyl-CoA <=> Decanoyl-CoA + Acetyl-CoA. Decanoyl-CoA + Acetyl-CoA <=> CoA + 3-Oxododecanoyl-CoA (R04742, EC 2.3.1.16). Catalysed by acetyl-CoA acyltransferase: N4264_17895.
13) Decanoyl-CoA => trans-Dec-2-enoyl-CoA. Decanoyl-CoA + FAD <=> trans-Dec-2-enoyl-CoA + FADH2 (R04754, EC 1.3.8.7, 1.3.99.-). Catalysed by acyl-CoA dehydrogenase: N4264_06765, N4264_15705; acyl-CoA dehydrogenase: N4264_23305.
14) trans-Dec-2-enoyl-CoA <=> (S)-Hydroxydecanoyl-CoA. (S)-Hydroxydecanoyl-CoA <=> trans-Dec-2-enoyl-CoA + H2O (R04744, EC 4.2.1.17). Catalysed by 3-hydroxyacyl-CoA dehydrogenase / enoyl-CoA hydratase / 3-hydroxybutyryl-CoA epimerase: N4264_08500.
15) (S)-Hydroxydecanoyl-CoA <=> 3-Oxodecanoyl-CoA. (S)-Hydroxydecanoyl-CoA + NAD+ <=> 3-Oxodecanoyl-CoA + NADH + H+ (R04743, EC 1.1.1.35). Catalysed by 3-hydroxyacyl-CoA dehydrogenase: N4264_17890.
16) 3-Oxodecanoyl-CoA <=> Octanoyl-CoA + Acetyl-CoA. Octanoyl-CoA + Acetyl-CoA <=> CoA + 3-Oxodecanoyl-CoA (R03778, EC 2.3.1.16). Catalysed by acetyl-CoA acyltransferase: N4264_17895.
17) Octanoyl-CoA => trans-Oct-2-enoyl-CoA. Octanoyl-CoA + FAD <=> trans-Oct-2-enoyl-CoA + FADH2 (R03777, EC 1.3.8.7, 1.3.99.-). Catalysed by acyl-CoA dehydrogenase: N4264_06765, N4264_15705; acyl-CoA dehydrogenase: N4264_23305.
18) trans-Oct-2-enoyl-CoA <=> (S)-3-Hydroxyoctanoyl-CoA. (S)-3-Hydroxyoctanoyl-CoA <=> trans-Oct-2-enoyl-CoA + H2O (R04746, EC 4.2.1.17). Catalysed by 3-hydroxyacyl-CoA dehydrogenase / enoyl-CoA hydratase / 3-hydroxybutyryl-CoA epimerase: N4264_08500.
19) (S)-3-Hydroxyoctanoyl-CoA <=> 3-Oxooctanoyl-CoA. (S)-3-Hydroxyoctanoyl-CoA + NAD+ <=> 3-Oxooctanoyl-CoA + NADH + H+ (R04745, EC 1.1.1.35). Catalysed by 3-hydroxyacyl-CoA dehydrogenase / enoyl-CoA hydratase / 3-hydroxybutyryl-CoA epimerase: N4264_08500; 3-hydroxyacyl-CoA dehydrogenase: N4264_17890.
20) 3-Oxooctanoyl-CoA <=> Hexanoyl-CoA + Acetyl-CoA. Hexanoyl-CoA + Acetyl-CoA <=> CoA + 3-Oxooctanoyl-CoA (R04747, EC 2.3.1.16). Catalysed by acetyl-CoA acyltransferase: N4264_17895.
21) Hexanoyl-CoA => trans-Hex-2-enoyl-CoA. Hexanoyl-CoA + FAD <=> trans-Hex-2-enoyl-CoA + FADH2 (R04751, EC 1.3.8.7, 1.3.99.-). Catalysed by acyl-CoA dehydrogenase: N4264_06765, N4264_15705; acyl-CoA dehydrogenase: N4264_23305.
22) trans-Hex-2-enoyl-CoA <=> (S)-Hydroxyhexanoyl-CoA. (S)-Hydroxyhexanoyl-CoA <=> trans-Hex-2-enoyl-CoA + H2O (R04749, EC 4.2.1.17). Catalysed by 3-hydroxyacyl-CoA dehydrogenase / enoyl-CoA hydratase / 3-hydroxybutyryl-CoA epimerase: N4264_08500.
23) (S)-Hydroxyhexanoyl-CoA <=> 3-Oxohexanoyl-CoA. (S)-Hydroxyhexanoyl-CoA + NAD+ <=> 3-Oxohexanoyl-CoA + NADH + H+ (R04748, EC 1.1.1.35). Catalysed by 3-hydroxyacyl-CoA dehydrogenase / enoyl-CoA hydratase / 3-hydroxybutyryl-CoA epimerase: N4264_08500; 3-hydroxyacyl-CoA dehydrogenase: N4264_17890.
24) 3-Oxohexanoyl-CoA <=> Butanoyl-CoA + Acetyl-CoA. Acetyl-CoA + Butanoyl-CoA <=> CoA + 3-Oxohexanoyl-CoA (R01177, EC 2.3.1.16, 2.3.1.9). Catalysed by acetyl-CoA C-acetyltransferase: N4264_02095, N4264_19070; acetyl-CoA acyltransferase: N4264_17895.
25) Butanoyl-CoA <=> Crotonoyl-CoA. Butanoyl-CoA + FAD <=> FADH2 + Crotonoyl-CoA (R01175, EC 1.3.8.7, 1.3.99.-). Catalysed by acyl-CoA dehydrogenase: N4264_06765, N4264_15705; acyl-CoA dehydrogenase: N4264_23305.
26) Crotonoyl-CoA <=> (S)-3-Hydroxybutanoyl-CoA. (S)-3-Hydroxybutanoyl-CoA <=> Crotonoyl-CoA + H2O (R03026, EC 4.2.1.17). Catalysed by 3-hydroxyacyl-CoA dehydrogenase / enoyl-CoA hydratase / 3-hydroxybutyryl-CoA epimerase: N4264_08500.
27) (S)-3-Hydroxybutanoyl-CoA <=> Acetoacetyl-CoA. (S)-3-Hydroxybutanoyl-CoA + NAD+ <=> Acetoacetyl-CoA + NADH + H+ (R01975, EC 1.1.1.35). Catalysed by 3-hydroxyacyl-CoA dehydrogenase / enoyl-CoA hydratase / 3-hydroxybutyryl-CoA epimerase: N4264_08500; 3-hydroxyacyl-CoA dehydrogenase: N4264_17890.
28) Acetoacetyl-CoA <=> Acetyl-CoA. 2 Acetyl-CoA <=> CoA + Acetoacetyl-CoA (R00238, EC 2.3.1.16, 2.3.1.9). Catalysed by acetyl-CoA C-acetyltransferase: N4264_02095, N4264_19070; acetyl-CoA acyltransferase: N4264_17895.

Reaction sequence 3 (genes listed for only part of it)
1) Acetyl-CoA => Malonyl-CoA. ATP + Acetyl-CoA + HCO3- <=> ADP + Orthophosphate + Malonyl-CoA (R00742, EC 6.4.1.2). Catalysed by acetyl-CoA carboxylase, biotin carboxylase subunit: accC (N4264_03790); acetyl-CoA carboxylase carboxyl transferase subunit alpha: N4264_09725, N4264_16315; acetyl-CoA carboxylase carboxyl transferase subunit beta: accD (N4264_19710); acetyl-CoA carboxylase biotin carboxyl carrier protein: accB (N4264_03795).
2) Malonyl-CoA => Malonyl-[acyl-carrier protein]. Malonyl-CoA + Acyl-carrier protein <=> CoA + Malonyl-[acyl-carrier protein] (R01626, EC 2.3.1.39). Catalysed by [acyl-carrier-protein] S-malonyltransferase: fabD (N4264_08445).
3) From the substrate of step 1: Acetyl-CoA => Acetyl-[acyl-carrier protein]. Reaction R01624. No gene is listed for this step.
4) Acetyl-[acyl-carrier protein] + Malonyl-[acyl-carrier protein] => Acetoacetyl-[acp]. Reaction R04355 (N4264_03330, N4264_12855, N4264_05480, N4264_05490, fabF), as in step 1 of reaction sequence 1.
  Alternative to steps 3-4: Acetyl-CoA + Malonyl-[acyl-carrier protein] => Acetoacetyl-[acp]. Acetyl-CoA + Malonyl-[acyl-carrier protein] <=> Acetoacetyl-[acp] + CoA + CO2 (R10707, EC 2.3.1.180). Catalysed by 3-oxoacyl-[acyl-carrier-protein] synthase III: N4264_08440, N4264_20615.

Further reactions
  Hexadecanoic acid => Palmitoyl-CoA. ATP + Hexadecanoic acid + CoA <=> AMP + Palmitoyl-CoA + Diphosphate (R01280, EC 6.2.1.3). Catalysed by long-chain-fatty-acid---CoA ligase: N4264_10390.
  Hexadecanoyl-[acp] => 3-Oxostearoyl-[acp]. Hexadecanoyl-[acp] + Malonyl-[acyl-carrier protein] <=> 3-Oxostearoyl-[acp] + Acyl-carrier protein + CO2 (R07762, EC 2.3.1.179, 2.3.1.41). Catalysed by 3-oxoacyl-[acyl-carrier-protein] synthase I: N4264_03330, N4264_12855; 3-oxoacyl-[acyl-carrier-protein] synthase II: N4264_05480, N4264_05490, fabF.
  3-Oxostearoyl-[acp] => (3R)-3-Hydroxyoctadecanoyl-[acyl-carrier protein]. 3-Oxostearoyl-[acp] + NADPH + H+ <=> (3R)-3-Hydroxyoctadecanoyl-[acyl-carrier protein] + NADP+ (R07763, EC 1.1.1.100). Catalysed by 3-oxoacyl-[acyl-carrier protein] reductase: fabG, N4264_05505, N4264_10190, N4264_14705, N4264_19860.
  (3R)-3-Hydroxyoctadecanoyl-[acyl-carrier protein] => (2E)-Octadecenoyl-[acp]. (3R)-3-Hydroxyoctadecanoyl-[acyl-carrier protein] <=> (2E)-Octadecenoyl-[acp] + H2O (R07764, EC 2.3.1.-, 4.2.1.-). Catalysed by 3-hydroxyacyl-[acyl-carrier-protein] dehydratase: N4264_15690, fabZ.
  (2E)-Octadecenoyl-[acp] => Octadecanoyl-[acyl-carrier protein]. (2E)-Octadecenoyl-[acp] + NADH + H+ <=> Octadecanoyl-[acyl-carrier protein] + NAD+ (R07765, EC 1.3.1.9). Catalysed by enoyl-[acyl-carrier protein] reductase I: N4264_08280.
  Links Stearoyl-CoA and Oleoyl-CoA. Stearoyl-CoA + 2 Ferrocytochrome b5 + Oxygen + 2 H+ <=> Oleoyl-CoA + 2 Ferricytochrome b5 + 2 H2O (R02222, EC 1.14.19.1). Catalysed by stearoyl-CoA desaturase (Delta-9 desaturase): N4264_02710.

This pathway is Fatty acid metabolism - Tahibacter amnicola.
KEGG pathway tamn01212
Class: Pathway map

Modules complete in this genome
  beta-Oxidation, acyl-CoA synthesis (M00086)
  Fatty acid biosynthesis, initiation (M00082)
  Fatty acid biosynthesis, elongation (M00083)
  beta-Oxidation (M00087)
